L-tyrosine degradation I in an organism or community that the file does not name
Subsystem of Core_model_1_0_0_alpha (Subasree514/Flux_Simulations), a genome-scale metabolic model of an organism or community that the file does not name. It holds 5 reactions.

- 2-KETOGLUTARATE + L-Tyrosine ⇌ P-HYDROXY-PHENYLPYRUVATE + L-Glutamate in the cytoplasm. TYROSINE-AMINOTRANSFERASE-RXN:Tyrosine aminotransferase (EC 2.6.1.5), no gene assigned.
- P-HYDROXY-PHENYLPYRUVATE + OXYGEN-MOLECULE → CARBON-DIOXIDE + Homogentisate in the cytoplasm. 4-HYDROXYPHENYLPYRUVATE-DIOXYGENASE-RXN:NIL (EC 1.13.11.27), no gene assigned.
- OXYGEN-MOLECULE + Homogentisate → 4-MALEYL-ACETOACETATE + H+ in the cytoplasm. HOMOGENTISATE-12-DIOXYGENASE-RXN:Homogentisate 1,2-dioxygenase (EC 1.13.11.5), no gene assigned.
- 4-MALEYL-ACETOACETATE → 4-FUMARYL-ACETOACETATE in the cytoplasm. MALEYLACETOACETATE-ISOMERASE-RXN:Maleylacetoacetate isomerase (EC 5.2.1.2), no gene assigned.
- 4-FUMARYL-ACETOACETATE + H2O → H+ + ACETOACETATE + Fumarate in the cytoplasm. FUMARYLACETOACETASE-RXN:Fumarylacetoacetase (EC 3.7.1.2), no gene assigned.